Exchange and demand reactions in Saccharomyces cerevisiae S288C
Subsystem of S. cerevisiae iND750 (Midnighter/pyorganism), a genome-scale metabolic model of Saccharomyces cerevisiae S288C. It holds 116 reactions.

Boundary reactions, extraorganism, leaves the system: 1,3-beta-D-Glucan; 4-Aminobutanoate; 5-Amino-4-oxopentanoate; 8-Amino-7-oxononanoate; L-Arabinitol; Acetate; Acetaldehyde; Adenine; Adenosine; 2-Oxoglutarate; L-Alanine; Allantoin; Allantoate; S-Adenosyl-L-methionine; D-Arabinose; L-Arabinose; L-Arginine; L-Asparagine; L-Aspartate; Biotin; Choline; Citrate; CO2; L-Carnitine; Cytosine; L-Cysteine; Cytidine; Deoxyadenosine; 7,8-Diaminononanoate; Deoxycytidine; Deoxyguanosine; Deoxyinosine; dTTP; Deoxyuridine; Ergosterol; Ethanol; FMN; Formate; D-Fructose; Fumarate; D-Galactose; D-Glucosamine 6-phosphate; Glycolaldehyde; L-Glutamine; L-Glutamate; Glycine; Glycerol; Guanosine; Oxidized glutathione; Guanine; H+; Hexadecanoate (n-C16:0); Hexadecenoate (n-C16:1); L-Histidine; Hypoxanthine; L-Isoleucine; myo-Inositol; Inosine; potassium; L-Lactate; L-Leucine; L-Lysine; L-Malate; Maltose; D-Mannose; Melibiose; L-Methionine; S-Methyl-L-methionine; Sodium; NMN; octadecanoate (n-C18:0); octadecenoate (n-C18:1); octadecadienoate (n-C18:2); Ornithine; Adenosine 3',5'-bisphosphate; peptide; L-Phenylalanine; (R)-Pantothenate; L-Proline; Putrescine; Pyruvate; D-Ribose; Riboflavin; D-Sorbitol; L-Sorbitol; L-Serine; Spermidine; Spermine; L-Sorbose; Succinate; Sucrose; Thiamin; Thiamin monophosphate; Thiamine diphosphate; L-Threonine; Thymine; Thymidine; Trehalose; L-Tryptophan; tetradecanoate (n-C14:0); L-Tyrosine; Uracil; Urea; Uridine; L-Valine; Xanthine; Xanthosine; D-Xylose; Xylitol; zymosterol.
Boundary reactions, extraorganism, both ways: D-Glucose; H2O; Ammonium; O2; Phosphate; Sulfate.